One subsystem of 626937.26 (emmamglass/ProbioticsAndWomensHealth), a genome-scale metabolic model of Christensenella minuta: 3 reactions and 6 genes.
The model file names no subsystems; reactions are grouped by the subsystem or pathway that their identifiers have in BiGG, VMH, KEGG or MetaCyc, so a group may be only a fragment of its pathway.
Identifiers like rrs:RoseRS_2559 are KEGG genes, often of other species, which seem to stand in for this genome's matching genes.

reaction | equation | compartment | EC | gene rule | PMID
ALAR | L-Alanine <-> D-Alanine | cytosol | 5.1.1.1 | rrs:RoseRS_2559 or cmiu:B1H56_03310 | -
D-Alanine:poly(ribitol phosphate) ligase (AMP-forming) | D-Alanine + (Ribitol phosphate)n + ATP <-> O-D-Alanyl-poly(ribitol phosphate) + PPi + AMP + H+ | cytosol | 6.1.1.13 | cmiu:B1H56_09900 or cpro:CPRO_10560 | -
ALAALAr | ATP + 2 D-Alanine -> Ala-Ala + ADP + Phosphate + H+ | cytosol | 6.3.2.4 | emt:CPZ25_010890 or cmiu:B1H56_08895 | -

Subsystem: D-Alanine metabolism